Cardiolipin Biosynthesis CL(18:0/18:2(9Z,12Z)/18:1(9Z)/20:2(11Z,14Z)) (SMP0650114)

Organism: Rattus norvegicus
Category: Metabolite Pathway / Metabolic

Description:
Cardiolipin (CL) is an important component of the inner mitochondrial membrane where it constitutes about 20% of the total lipid composition. It is essential for the optimal function of numerous enzymes that are involved in mitochondrial energy metabolism (Wikipedia). Cardiolipin biosynthesis occurs mainly in the mitochondria, but there also exists an alternative synthesis route for CDP-diacylglycerol that takes place in the endoplasmic reticulum. This second route may supplement this pathway. All membrane-localized enzymes are coloured dark green in the image. First, dihydroxyacetone phosphate (or glycerone phosphate) from glycolysis is used by the cytosolic enzyme glycerol-3-phosphate dehydrogenase [NAD(+)] to synthesize sn-glycerol 3-phosphate. Second, the mitochondrial outer membrane enzyme glycerol-3-phosphate acyltransferase esterifies an acyl-group to the sn-1 position of sn-glycerol 3-phosphate to form 1-acyl-sn-glycerol 3-phosphate (lysophosphatidic acid or LPA). Third, the enzyme 1-acyl-sn-glycerol-3-phosphate acyltransferase converts LPA into phosphatidic acid (PA or 1,2-diacyl-sn-glycerol 3-phosphate) by esterifying an acyl-group to the sn-2 position of the glycerol backbone. PA is then transferred to the inner mitochondrial membrane to continue cardiolipin synthesis. Fourth, magnesium-dependent phosphatidate cytidylyltransferase catalyzes the conversion of PA into CDP-diacylglycerol. Fifth, CDP-diacylglycerol--glycerol-3-phosphate 3-phosphatidyltransferase synthesizes phosphatidylglycerophosphate (PGP). Sixth, phosphatidylglycerophosphatase and protein-tyrosine phosphatase dephosphorylates PGP to form phosphatidylglycerol (PG). Last, cardiolipin synthase catalyzes the synthesis of cardiolipin by transferring a phosphatidyl group from a second CDP-diacylglycerol to PG. It requires a divalent metal cation cofactor.